RA7 (SystemsBioinformatics/pub-data): D-galactarate degradation I
Organism: Pseudomonas putida KT2440
3 reactions and 5 genes.

1. galactarate dehydratase;D-galactarate dehydratase (GALACTARDEHYDRA-RXN), EC 4.2.1.42
   galactarate -> 5-dehydro-4-deoxy-D-glucarate + H2O  (system)
   Genes: PP_2834 or PP_3601

2. tartronate semialdehyde reductase (TSA-REDUCT-RXN), EC 1.1.1.60
   NADH-P-OR-NOP + H+ + tartronate semialdehyde -> D-glycerate + NAD(P)+  (system)
   Genes: PP_1143

3. glycerate 2-kinase (GKI-RXN), EC 2.7.1.165
   ATP + D-glycerate -> 2-phospho-D-glycerate + ADP + H+  (system)
   Genes: PP_3178 or PP_4300

Genes: PP_3178, PP_4300, PP_2834, PP_3601, PP_1143